# Nucleotide metabolism - Blautia producta DSM 935
KEGG pathway bcoc01232
Organism: Blautia producta DSM 935 (Prokaryotes > Bacteria > Clostridia > Blautia)
Projected from a reference pathway through KEGG orthologs, so not all of it need apply to this organism.
Class: Pathway map

Adenine ribonucleotide degradation, AMP => Urate (module M00958, complete in this genome)
(1) AMP => IMP. Reaction R00181. No gene is listed for this step.
(2) IMP => Inosine. IMP + H2O <=> Inosine + Orthophosphate (R01126, EC 3.1.3.5). Catalysed by 5'-nucleotidase / UDP-sugar diphosphatase: BLCOC_48210.
(3) From the substrate of step 1: AMP => Adenosine. AMP + H2O <=> Adenosine + Orthophosphate (R00183, EC 3.1.3.5). Catalysed by 5'-nucleotidase / UDP-sugar diphosphatase: BLCOC_48210.
(4) Adenosine => Inosine. Adenosine + H2O <=> Inosine + Ammonia (R01560, EC 3.5.4.4). Catalysed by adenosine deaminase: add_1 (BLCOC_23710), add_2 (BLCOC_48280); purine-nucleoside/S-methyl-5'-thioadenosine phosphorylase / adenosine deaminase: BLCOC_33300.
(5) Inosine <=> Hypoxanthine. Inosine + Orthophosphate <=> Hypoxanthine + alpha-D-Ribose 1-phosphate (R01863, EC 2.4.2.1). Catalysed by purine-nucleoside phosphorylase: punA (BLCOC_44700); purine-nucleoside phosphorylase: deoD (BLCOC_48260); purine-nucleoside/S-methyl-5'-thioadenosine phosphorylase / adenosine deaminase: BLCOC_33300.
(6) Hypoxanthine => Xanthine. Hypoxanthine + NAD+ + H2O <=> Xanthine + NADH + H+ (R01768, EC 1.17.1.4). Catalysed by xanthine dehydrogenase molybdenum-binding subunit: xdhA_4 (BLCOC_37360); xanthine dehydrogenase FAD-binding subunit: BLCOC_37350; xanthine dehydrogenase iron-sulfur-binding subunit: cdhC (BLCOC_37340).
(7) Xanthine => Urate. Xanthine + NAD+ + H2O <=> Urate + NADH + H+ (R02103, EC 1.17.1.4). Catalysed by xanthine dehydrogenase molybdenum-binding subunit: xdhA_4; xanthine dehydrogenase FAD-binding subunit: BLCOC_37350; xanthine dehydrogenase iron-sulfur-binding subunit: cdhC.

Guanine ribonucleotide degradation, GMP => Urate (module M00959, complete in this genome)
(1) GMP => Guanosine. GMP + H2O <=> Guanosine + Orthophosphate (R01227, EC 3.1.3.5). Catalysed by 5'-nucleotidase / UDP-sugar diphosphatase: BLCOC_48210.
(2) Guanosine <=> Guanine. Guanosine + Orthophosphate <=> Guanine + alpha-D-Ribose 1-phosphate (R02147, EC 2.4.2.1). Catalysed by purine-nucleoside phosphorylase: punA; purine-nucleoside phosphorylase: deoD; purine-nucleoside/S-methyl-5'-thioadenosine phosphorylase / adenosine deaminase: BLCOC_33300.
(3) Guanine => Xanthine. Guanine + H2O <=> Xanthine + Ammonia (R01676, EC 3.5.4.3). Catalysed by guanine deaminase: guaD (BLCOC_37370).
(4) Xanthine => Urate. Reaction R02103 (xdhA_4, BLCOC_37350, cdhC), as in step 7 of module M00958.

Guanine ribonucleotide biosynthesis, IMP => GDP,GTP (module M00050, partly present)
(1) IMP => Xanthosine 5'-phosphate. IMP + NAD+ + H2O <=> Xanthosine 5'-phosphate + NADH + H+ (R01130, EC 1.1.1.205). Catalysed by IMP dehydrogenase: guaB_1 (BLCOC_11840), guaB_2 (BLCOC_35990).
(2) Xanthosine 5'-phosphate => GMP. ATP + Xanthosine 5'-phosphate + Ammonia <=> AMP + Diphosphate + GMP (R01230, EC 6.3.5.2). Catalysed by GMP synthase (glutamine-hydrolysing): guaA (BLCOC_49730), nadE_2 (BLCOC_49760). Alternatively: ATP + Xanthosine 5'-phosphate + L-Glutamine + H2O <=> AMP + Diphosphate + GMP + L-Glutamate (R01231, EC 6.3.5.2). Catalysed by GMP synthase (glutamine-hydrolysing): guaA, nadE_2.
(3) GMP <=> GDP. ATP + GMP <=> ADP + GDP (R00332, EC 2.7.4.8). Catalysed by guanylate kinase: gmk_1 (BLCOC_27160).
(4) GDP <=> GTP. Reaction R00330. No gene is listed for this step.

Deoxyribonucleotide biosynthesis, ADP/GDP/CDP/UDP => dATP/dGTP/dCTP/dUTP (module M00053, partly present)
(1) ADP => dADP. dADP + Thioredoxin disulfide + H2O <=> Thioredoxin + ADP (R02017, EC 1.17.4.1). Catalysed by ribonucleoside-diphosphate reductase alpha chain: BLCOC_14180, nrdA (BLCOC_39450); ribonucleoside-diphosphate reductase beta chain: nrdB (BLCOC_39440).
(2) dADP <=> dATP. Reaction R01137. No gene is listed for this step.
(3) New starting compound: GDP => dGDP. dGDP + Thioredoxin disulfide + H2O <=> GDP + Thioredoxin (R02019, EC 1.17.4.1). Catalysed by ribonucleoside-diphosphate reductase alpha chain: BLCOC_14180, nrdA; ribonucleoside-diphosphate reductase beta chain: nrdB.
(4) dGDP <=> dGTP. Reaction R01857. No gene is listed for this step.
(5) New starting compound: CDP => dCDP. dCDP + Thioredoxin disulfide + H2O <=> Thioredoxin + CDP (R02024, EC 1.17.4.1). Catalysed by ribonucleoside-diphosphate reductase alpha chain: BLCOC_14180, nrdA; ribonucleoside-diphosphate reductase beta chain: nrdB.
(6) dCDP <=> dCTP. Reaction R02326. No gene is listed for this step.
(7) New starting compound: UDP <=> dUDP. dUDP + Thioredoxin disulfide + H2O <=> Thioredoxin + UDP (R02018, EC 1.17.4.1). Catalysed by ribonucleoside-diphosphate reductase alpha chain: BLCOC_14180, nrdA; ribonucleoside-diphosphate reductase beta chain: nrdB.
(8) dUDP <=> dUTP. Reaction R02331. No gene is listed for this step.

Adenine ribonucleotide biosynthesis, IMP => ADP,ATP (module M00049, partly present)
(1) IMP => N6-(1,2-Dicarboxyethyl)-AMP. GTP + IMP + L-Aspartate <=> GDP + Orthophosphate + N6-(1,2-Dicarboxyethyl)-AMP (R01135, EC 6.3.4.4). Catalysed by adenylosuccinate synthase: purA (BLCOC_12480).
(2) N6-(1,2-Dicarboxyethyl)-AMP => AMP. N6-(1,2-Dicarboxyethyl)-AMP <=> Fumarate + AMP (R01083, EC 4.3.2.2). Catalysed by adenylosuccinate lyase: purB (BLCOC_12410).
(3) AMP <=> ADP. ATP + AMP <=> 2 ADP (R00127, EC 2.7.4.3). Catalysed by adenylate kinase: adk (BLCOC_10260).
(4) ADP <=> ATP. Reaction R00331. No gene is listed for this step.

Pyrimidine ribonucleotide biosynthesis, UMP => UDP/UTP,CDP/CTP (module M00052, partly present)
(1) UMP <=> UDP. ATP + UMP <=> ADP + UDP (R00158, EC 2.7.4.22). Catalysed by uridylate kinase: pyrH (BLCOC_35130).
(2) UDP <=> UTP. Reaction R00156. No gene is listed for this step.
(3) UTP => CTP. ATP + UTP + Ammonia <=> ADP + Orthophosphate + CTP (R00571, EC 6.3.4.2). Catalysed by CTP synthase: pyrG (BLCOC_53680). Alternatively: ATP + UTP + L-Glutamine + H2O <=> ADP + Orthophosphate + CTP + L-Glutamate (R00573, EC 6.3.4.2). Catalysed by CTP synthase: pyrG.
(4) CTP <=> CDP. Reaction R00570. No gene is listed for this step.

Pyrimidine deoxyribonucleotide biosynthesis, UDP => dTTP (module M00938, partly present)
(1) UDP <=> dUDP. Reaction R02018 (BLCOC_14180, nrdA, nrdB), as in step 7 of module M00053.
(2) dUDP <=> dUTP. Reaction R02331. No gene is listed for this step.
(3) dUTP => dUMP. dUTP + H2O <=> dUMP + Diphosphate (R02100, EC 3.6.1.23). Catalysed by dUTP diphosphatase: dut (BLCOC_20820).
(4) dUMP => dTMP. dUMP + 5,10-Methylenetetrahydrofolate <=> Dihydrofolate + dTMP (R02101, EC 2.1.1.45). Catalysed by thymidylate synthase: thyA1 (BLCOC_12220).
(5) dTMP => dTDP. Reaction R02094. No gene is listed for this step.
(6) dTDP <=> dTTP. Reaction R02093. No gene is listed for this step.

Further reactions
- Adenine <=> AMP. AMP + Diphosphate <=> Adenine + 5-Phospho-alpha-D-ribose 1-diphosphate (R00190, EC 2.4.2.7). Catalysed by adenine phosphoribosyltransferase: apt (BLCOC_24220).
- Adenine => Hypoxanthine. Adenine + H2O <=> Hypoxanthine + Ammonia (R01244, EC 3.5.4.2). Catalysed by adenine deaminase: ade_1 (BLCOC_18950), ade_2 (BLCOC_45240).
- Hypoxanthine => IMP. IMP + Diphosphate <=> Hypoxanthine + 5-Phospho-alpha-D-ribose 1-diphosphate (R01132, EC 2.4.2.8). Catalysed by hypoxanthine phosphoribosyltransferase: hpt (BLCOC_15740).
- dGMP => Deoxyguanosine. dGMP + H2O <=> Deoxyguanosine + Orthophosphate (R01968, EC 3.1.3.5). Catalysed by 5'-nucleotidase / UDP-sugar diphosphatase: BLCOC_48210.
- Deoxyguanosine <=> Guanine. Deoxyguanosine + Orthophosphate <=> Guanine + 2-Deoxy-D-ribose 1-phosphate (R01969, EC 2.4.2.1). Catalysed by purine-nucleoside phosphorylase: punA; purine-nucleoside phosphorylase: deoD.
- Guanine => GMP. GMP + Diphosphate <=> Guanine + 5-Phospho-alpha-D-ribose 1-diphosphate (R01229, EC 2.4.2.22, 2.4.2.8). Catalysed by hypoxanthine phosphoribosyltransferase: hpt; xanthine phosphoribosyltransferase: xpt (BLCOC_16350).
- dGMP <=> dGDP. ATP + dGMP <=> ADP + dGDP (R02090, EC 2.7.4.8). Catalysed by guanylate kinase: gmk_1.
- Uracil => UMP. UMP + Diphosphate <=> Uracil + 5-Phospho-alpha-D-ribose 1-diphosphate (R00966, EC 2.4.2.9). Catalysed by uracil phosphoribosyltransferase: upp (BLCOC_15580).
- UMP => Uridine. UMP + H2O <=> Uridine + Orthophosphate (R00963, EC 3.1.3.5). Catalysed by 5'-nucleotidase / UDP-sugar diphosphatase: BLCOC_48210.
- Uridine => UMP. ATP + Uridine <=> ADP + UMP (R00964, EC 2.7.1.48). Catalysed by uridine kinase: udk_1 (BLCOC_34360), udk_2 (BLCOC_45220).
- Uridine => UMP. GTP + Uridine <=> GDP + UMP (R00968, EC 2.7.1.48). Catalysed by uridine kinase: udk_1, udk_2.
- Uridine <=> Uracil. Uridine + Orthophosphate <=> Uracil + alpha-D-Ribose 1-phosphate (R01876, EC 2.4.2.3). Catalysed by uridine phosphorylase: udp_1 (BLCOC_23690), udp_2 (BLCOC_41950).
- CMP => Cytidine. CMP + H2O <=> Cytidine + Orthophosphate (R00511, EC 3.1.3.5). Catalysed by 5'-nucleotidase / UDP-sugar diphosphatase: BLCOC_48210.
- Cytidine => CMP. ATP + Cytidine <=> ADP + CMP (R00513, EC 2.7.1.48). Catalysed by uridine kinase: udk_1, udk_2.
- CMP <=> CDP. ATP + CMP <=> ADP + CDP (R00512, EC 2.7.4.25). Catalysed by CMP/dCMP kinase: cmk_6 (BLCOC_32010).
- Cytidine => CMP. GTP + Cytidine <=> GDP + CMP (R00517, EC 2.7.1.48). Catalysed by uridine kinase: udk_1, udk_2.
- Cytidine => Uridine. Cytidine + H2O <=> Uridine + Ammonia (R01878, EC 3.5.4.5). Catalysed by cytidine deaminase: cdd (BLCOC_41880).
- dCMP => dUMP. dCMP + H2O <=> dUMP + Ammonia (R01663, EC 3.5.4.12). Catalysed by dCMP deaminase: BLCOC_15590.
- dUMP => Deoxyuridine. dUMP + H2O <=> Deoxyuridine + Orthophosphate (R02102, EC 3.1.3.5). Catalysed by 5'-nucleotidase / UDP-sugar diphosphatase: BLCOC_48210.
- dCMP => Deoxycytidine. dCMP + H2O <=> Deoxycytidine + Orthophosphate (R01664, EC 3.1.3.5). Catalysed by 5'-nucleotidase / UDP-sugar diphosphatase: BLCOC_48210.
- dCMP <=> dCDP. ATP + dCMP <=> ADP + dCDP (R01665, EC 2.7.4.25). Catalysed by CMP/dCMP kinase: cmk_6.
- Deoxycytidine => Deoxyuridine. Deoxycytidine + H2O <=> Deoxyuridine + Ammonia (R02485, EC 3.5.4.5). Catalysed by cytidine deaminase: cdd.
- dCTP => dUTP. dCTP + H2O <=> dUTP + Ammonia (R02325, EC 3.5.4.13). Catalysed by dCTP deaminase: dcd (BLCOC_16810).
- dTMP => Thymidine. dTMP + H2O <=> Thymidine + Orthophosphate (R01569, EC 3.1.3.5). Catalysed by 5'-nucleotidase / UDP-sugar diphosphatase: BLCOC_48210.
- dTTP => dTMP. dTTP + H2O <=> dTMP + Diphosphate (R11323, EC 3.6.1.-). Catalysed by nucleoside triphosphate pyrophosphatase: maf (BLCOC_23900).
- Adenosine <=> Adenine. Adenosine + Orthophosphate <=> Adenine + alpha-D-Ribose 1-phosphate (R01561, EC 2.4.2.1). Catalysed by purine-nucleoside phosphorylase: punA; purine-nucleoside phosphorylase: deoD; purine-nucleoside/S-methyl-5'-thioadenosine phosphorylase / adenosine deaminase: BLCOC_33300.
- Xanthine => Xanthosine 5'-phosphate. Xanthosine 5'-phosphate + Diphosphate <=> Xanthine + 5-Phospho-alpha-D-ribose 1-diphosphate (R02142, EC 2.4.2.22, 2.4.2.8). Catalysed by hypoxanthine phosphoribosyltransferase: hpt; xanthine phosphoribosyltransferase: xpt.
- Xanthosine 5'-phosphate => Xanthosine. Xanthosine 5'-phosphate + H2O <=> Xanthosine + Orthophosphate (R02719, EC 3.1.3.5). Catalysed by 5'-nucleotidase / UDP-sugar diphosphatase: BLCOC_48210.
- Xanthosine <=> Xanthine. Xanthosine + Orthophosphate <=> Xanthine + alpha-D-Ribose 1-phosphate (R02297, EC 2.4.2.1). Catalysed by purine-nucleoside phosphorylase: punA; purine-nucleoside phosphorylase: deoD.
- ATP => dATP. ATP + Formate <=> dATP + CO2 + H2O (R11634, EC 1.1.98.6). Catalysed by ribonucleoside-triphosphate reductase (formate): nrdD_1 (BLCOC_15270), nrdD_2 (BLCOC_45900).
- GTP => dGTP. GTP + Formate <=> dGTP + CO2 + H2O (R11633, EC 1.1.98.6). Catalysed by ribonucleoside-triphosphate reductase (formate): nrdD_1, nrdD_2.
- UTP => UMP. UTP + H2O <=> UMP + Diphosphate (R00662, EC 3.6.1.-). Catalysed by nucleoside triphosphate pyrophosphatase: maf.
- UTP => dUTP. UTP + Formate <=> dUTP + CO2 + H2O (R11635, EC 1.1.98.6). Catalysed by ribonucleoside-triphosphate reductase (formate): nrdD_1, nrdD_2.
- CTP => CMP. CTP + H2O <=> CMP + Diphosphate (R00515, EC 3.6.1.-). Catalysed by nucleoside triphosphate pyrophosphatase: maf.
- CTP => dCTP. CTP + Formate <=> dCTP + CO2 + H2O (R11636, EC 1.1.98.6). Catalysed by ribonucleoside-triphosphate reductase (formate): nrdD_1, nrdD_2.
- XTP => Xanthosine 5'-phosphate. XTP + H2O <=> Xanthosine 5'-phosphate + Diphosphate (R02720, EC 3.6.1.66). Catalysed by XTP/dITP diphosphohydrolase: rdgB (BLCOC_46490).
- dITP => 2'-Deoxyinosine 5'-phosphate. dITP + H2O <=> 2'-Deoxyinosine 5'-phosphate + Diphosphate (R03531, EC 3.6.1.66). Catalysed by XTP/dITP diphosphohydrolase: rdgB.
- 2'-Deoxyinosine 5'-phosphate => Deoxyinosine. 2'-Deoxyinosine 5'-phosphate + H2O <=> Deoxyinosine + Orthophosphate (R12958, EC 3.1.3.5). Catalysed by 5'-nucleotidase / UDP-sugar diphosphatase: BLCOC_48210.
- Deoxyinosine <=> Hypoxanthine. Deoxyinosine + Orthophosphate <=> Hypoxanthine + 2-Deoxy-D-ribose 1-phosphate (R02748, EC 2.4.2.1). Catalysed by purine-nucleoside phosphorylase: punA; purine-nucleoside phosphorylase: deoD.
- dAMP <=> dADP. ATP + dAMP <=> ADP + dADP (R01547, EC 2.7.4.3). Catalysed by adenylate kinase: adk.
- dAMP => Deoxyadenosine. dAMP + H2O <=> Deoxyadenosine + Orthophosphate (R02088, EC 3.1.3.5). Catalysed by 5'-nucleotidase / UDP-sugar diphosphatase: BLCOC_48210.
- Deoxyadenosine => Deoxyinosine. Deoxyadenosine + H2O <=> Deoxyinosine + Ammonia (R02556, EC 3.5.4.4). Catalysed by adenosine deaminase: add_1, add_2.
- Deoxyadenosine <=> Adenine. Deoxyadenosine + Orthophosphate <=> Adenine + 2-Deoxy-D-ribose 1-phosphate (R02557, EC 2.4.2.1). Catalysed by purine-nucleoside phosphorylase: punA; purine-nucleoside phosphorylase: deoD.

Modules complete in this genome
- Guanine ribonucleotide degradation, GMP => Urate (M00959)
- Adenine ribonucleotide degradation, AMP => Urate (M00958)
